AGORA2 Enterococcus faecalis CH116: Citric acid cycle
Organism: Enterococcus faecalis CH116
4 reactions and 6 genes.

1. Citrate Lyase, EC 4.1.3.6
   Citrate → Acetate + Oxaloacetate  (cytosol)
   Genes: UMC_RS03920 or UMC_RS03915 or UMC_RS03925

2. Malate Dehydrogenase, EC 1.1.1.299, 1.1.1.37
   L-malate + NAD+ ⇌ H+ + NADH + Oxaloacetate  (cytosol)
   Genes: 1158660.3.270_38.peg or 1158660.3.666_38.peg

3. fumarate reductase, EC 1.3.99.1
   Fumarate + Ubiquinol-8 → Ubiquinone-8 + Succinate  (cytosol)

4. succinate dehydrogenase, EC 1.3.5.2
   FAD + Succinate ⇌ FADH2 + Fumarate  (cytosol)
   Genes: UMC_RS15265